One subsystem of 1056 (emmaatlls/git_repository_emma), a genome-scale metabolic model of an organism or community that the file does not name: 4 reactions and 2 genes.
The model file names no subsystems; reactions are grouped by the subsystem or pathway that their identifiers have in BiGG, VMH, KEGG or MetaCyc, so a group may be only a fragment of its pathway.

reaction | equation | compartment | EC | gene rule | PMID
5 dehydro 4 deoxyglucarate dehydratase   decarboxylating | 5-Dehydro-4-deoxy-D-glucarate + H+ => 2 5 Dioxopentanoate + CO2 + H2O | cytosol | - | LGNGDG_00730 | -
Ketoglutarate semialdehyde dehydrogenase | 2 5 Dioxopentanoate + H2O + Nicotinamide adenine dinucleotide phosphate <=> 2-Oxoglutarate + 2 H+ + Nicotinamide adenine dinucleotide phosphate - reduced | cytosol | - | - | -
Galacturonate dehydrogenase | D-Galacturonate + H2O + Nicotinamide adenine dinucleotide <=> D-Galactarate + 2 H+ + Nicotinamide adenine dinucleotide - reduced | cytosol | - | LGNGDG_00733 | -
Glucoronate dehydrogenase | D-Glucuronate + H2O + Nicotinamide adenine dinucleotide <=> D-Glucarate + 2 H+ + Nicotinamide adenine dinucleotide - reduced | cytosol | - | LGNGDG_00733 | -

Genes: LGNGDG_00730, LGNGDG_00733

Subsystem: Alternate Carbon, Ascorbate and Aldarate Metabolism